Parabacteroides_johnsonii (ChildrenGutMicrobialGEMs): Reactions with no subsystem (part 3 of 3)
Organism: Parabacteroides johnsonii
450 reactions.

292. rxn12008, EC 2.5.1.-
   Isopentenyldiphosphate + all-trans-Heptaprenyl diphosphate => Farnesylfarnesylgeraniol + PPi  (cyrosol)

293. 1,4-dihydroxy-2-naphthoate octaprenyltransferase (rxn08333), EC 2.5.1.74
   Farnesylfarnesylgeraniol + H+ + 1-4-Dihydroxy-2-naphthoate => PPi + CO2 + 2-Demethylmenaquinol 8  (cyrosol)
   Genes: unknown gene

294. fumarate reductase (rxn08528), EC 1.3.99.1
   Fumarate + 2-Demethylmenaquinol 8 <=> Succinate + 2-Demethylmenaquinone 8  (cyrosol)

295. fumarate reductase (rxn08527), EC 1.3.99.1
   Fumarate + Menaquinol 8 <=> Succinate + Menaquinone 8  (cyrosol)

296. succinate dehydrogenase (irreversible) (rxn09272), EC 1.3.5.1
   Succinate + Ubiquinone-8 <=> Fumarate + Ubiquinol-8  (cyrosol)

297. NADH dehydrogenase (menaquinone-8 & 0 protons) (rxn08971), EC 1.6.5.3
   H+ + NADH + Menaquinone 8 => NAD + Menaquinol 8  (cyrosol)

298. cytochrome oxidase bd (menaquinol-8: 2 protons) (rxn10806)
   2 H+ [cyrosol] + Menaquinol 8 [cyrosol] + 0.5 O2 [cyrosol] => H2O [cyrosol] + Menaquinone 8 [cyrosol] + 2 H+ [extracellular]

299. Hydrogenase (menaquinone8: 2 protons) (rxn10119), EC 1.18.99.1
   2 H+ [cyrosol] + Menaquinone 8 [cyrosol] + H2 [cyrosol] => Menaquinol 8 [cyrosol] + 2 H+ [extracellular]

300. dihydroorotic acid (menaquinone-8) (rxn08336), EC 1.3.3.1
   Menaquinone 8 + S-Dihydroorotate => Menaquinol 8 + Orotate  (cyrosol)

301. Hydrogenase (Demethylmenaquinone-8: 2 protons) (rxn10117), EC 1.18.99.1
   2 H+ [cyrosol] + 2-Demethylmenaquinone 8 [cyrosol] + H2 [cyrosol] => 2 H+ [extracellular] + 2-Demethylmenaquinol 8 [cyrosol]

302. NADH dehydrogenase (demethylmenaquinone-8 & 0 protons) (rxn08976), EC 1.6.5.2
   H+ + NADH + 2-Demethylmenaquinone 8 => NAD + 2-Demethylmenaquinol 8  (cyrosol)

303. S-adenosylmethione:2-demethylmenaquinone methyltransferase (rxn10094)
   S-Adenosyl-L-methionine + 2-Demethylmenaquinone 8 => H+ + Menaquinone 8 + S-Adenosyl-homocysteine  (cyrosol)
   Genes: unknown gene

304. S-adenosyl-L-methionine:cobalt-factor-II C20-methyltransferase (rxn04046), EC 2.1.1.151
   S-Adenosyl-L-methionine + Cobalt-precorrin 2 <=> H+ + S-Adenosyl-homocysteine + Cobalt-precorrin 3  (cyrosol)

305. Dihydrolipoamide:NAD+ oxidoreductase (rxn01241), EC 1.8.1.4
   NAD + Dihydrolipoamide <=> H+ + NADH + Lipoamide  (cyrosol)

306. D-Arabinose-5-phosphate ketol-isomerase (rxn01117), EC 5.3.1.13
   D-Arabinose5-phosphate <=> D-Ribulose5-phosphate  (cyrosol)

307. PIt6 (rxn05312), EC 2.A.20.-.-
   H+ [cyrosol] + Phosphate [cyrosol] => H+ [extracellular] + Phosphate [extracellular]

308. D-xylose transport in via proton symport (rxn05671)
   H+ [extracellular] + Xylose [extracellular] <=> H+ [cyrosol] + Xylose [cyrosol]

309. Taurine-ABC transport (rxn05172), EC 3.6.3.36
   ATP [cyrosol] + H2O [cyrosol] + Taurine [extracellular] => H+ [cyrosol] + ADP [cyrosol] + Phosphate [cyrosol] + Taurine [cyrosol]

310. 1-hexadecanoyl-sn-glycerol 3-phosphate O-acyltransferase (n-C16:0) (rxn08086), EC 2.3.1.51
   1-hexadecanoyl-sn-glycerol 3-phosphate + Palmitoyl-ACP => ACP + 1,2-dihexadecanoyl-sn-glycerol 3-phosphate  (cyrosol)

311. 12-methyl-trans-tridec-2-enoyl-ACP:NAD+ oxidoreductase (A-specific) (rxn05449), EC 1.3.1.0
   H+ + NADH + 12-methyl-trans-tridec-2-enoyl-ACP => NAD + 12-methyl-tridecanoyl-ACP  (cyrosol)

312. 12-methyl-tridecanoyl-ACP:malonyl-[acyl-carrier-protein] C-acyltransferase (decarboxylating) (rxn05429), EC 2.3.1.0
   H+ + Malonyl-acyl-carrierprotein- + 12-methyl-tridecanoyl-ACP => CO2 + ACP + 14-methyl-3-oxo-pentadecanoyl-ACP  (cyrosol)

313. 14-methyl-3-oxo-pentadecanoyl-ACP:NADP+ oxidoreductase (rxn05430), EC 1.1.1.0
   H+ + NADPH + 14-methyl-3-oxo-pentadecanoyl-ACP <=> NADP + 14-methyl-3-hydroxy-pentadecanoyl-ACP  (cyrosol)

314. PIt8 (rxn05313), EC 2.A.58.-.-
   Phosphate [extracellular] + 3 Na+ [extracellular] <=> Phosphate [cyrosol] + 3 Na+ [cyrosol]

315. FACOAL170(ISO) (rxn05252), EC 6.2.1.3
   H+ + ATP + CoA + fa11 => PPi + AMP + fa11coa  (cyrosol)

316. Betaine-ABC transport (rxn05181), EC 3.A.1.12.-
   ATP [cyrosol] + H2O [cyrosol] + BET [extracellular] => H+ [cyrosol] + ADP [cyrosol] + Phosphate [cyrosol] + BET [cyrosol]

317. ADPribose ribophosphohydrolase (rxn00775), EC 3.6.1.-
   H2O + ADPribose => ribose-5-phosphate + AMP  (cyrosol)

318. Hypoxanthine ion-coupled transport (rxn05201)
   H+ [extracellular] + HYXN [extracellular] <=> H+ [cyrosol] + HYXN [cyrosol]

319. ATP synthase (four protons for one ATP) (rxn10042), EC 3.6.3.14
   ADP [cyrosol] + Phosphate [cyrosol] + 4 H+ [extracellular] <=> 3 H+ [cyrosol] + ATP [cyrosol] + H2O [cyrosol]

320. ATP:Sedoheptulose 7-phosphate 1-phosphotransferase (rxn01343), EC 2.7.1.11
   ATP + Sedoheptulose7-phosphate <=> ADP + Sedoheptulose 1,7-bisphosphate  (cyrosol)

321. D-lactate dehydrogenase (rxn08783), EC 1.1.-.-
   Ubiquinone-8 + D-Lactate => Pyruvate + Ubiquinol-8  (cyrosol)

322. Potassium ABC transporter (rxn10168), EC 3.6.3.10
   ATP [cyrosol] + H2O [cyrosol] + K+ [extracellular] => H+ [cyrosol] + ADP [cyrosol] + Phosphate [cyrosol] + K+ [cyrosol]

323. iron (II) transport via ABC system (rxn05555)
   ATP [cyrosol] + H2O [cyrosol] + Fe2+ [extracellular] => H+ [cyrosol] + ADP [cyrosol] + Phosphate [cyrosol] + Fe2+ [cyrosol]

324. 4-methyl-trans-pent-2-enoyl-ACP:NAD+ oxidoreductase (A-specific) (rxn05445), EC 1.3.1.0
   H+ + NADH + 4-methyl-trans-pent-2-enoyl-ACP => NAD + 4-methyl-pentanoyl-ACP  (cyrosol)

325. 4-methyl-pentanoyl-ACP:malonyl-[acyl-carrier-protein] C-acyltransferase (decarboxylating) (rxn05413), EC 2.3.1.0
   H+ + Malonyl-acyl-carrierprotein- + 4-methyl-pentanoyl-ACP => CO2 + ACP + 6-methyl-3-oxo-heptanoyl-ACP  (cyrosol)

326. 6-methyl-3-oxo-heptanoyl-ACP:NADP+ oxidoreductase (rxn05414), EC 1.1.1.0
   H+ + NADPH + 6-methyl-3-oxo-heptanoyl-ACP <=> NADP + 6-methyl-3-hydroxy-heptanoyl-ACP  (cyrosol)

327. Cytidine ion-coupled transport (rxn05198)
   H+ [extracellular] + Cytidine [extracellular] <=> H+ [cyrosol] + Cytidine [cyrosol]

328. FACOAL140(ISO) (rxn05247), EC 6.2.1.3
   H+ + ATP + CoA + fa1 => PPi + AMP + fa1coa  (cyrosol)

329. deoxyguanosine transport in via proton symport (rxn09688)
   H+ [extracellular] + Deoxyguanosine [extracellular] <=> H+ [cyrosol] + Deoxyguanosine [cyrosol]

330. chlorideion transport out via diffusion (rxn10473)
   Cl- [extracellular] <=> Cl- [cyrosol]

331. NADH dehydrogenase (ubiquinone-8 ) (rxn08975), EC 1.6.5.3
   H+ + NADH + Ubiquinone-8 => NAD + Ubiquinol-8  (cyrosol)

332. 6-methyl-trans-hept-2-enoyl-ACP:NAD+ oxidoreductase (A-specific) (rxn05446), EC 1.3.1.0
   H+ + NADH + 6-methyl-trans-hept-2-enoyl-ACP => NAD + 6-methyl-heptanoyl-ACP  (cyrosol)

333. 6-methyl-heptanoyl-ACP:malonyl-[acyl-carrier-protein] C-acyltransferase (decarboxylating) (rxn05417), EC 2.3.1.0
   H+ + Malonyl-acyl-carrierprotein- + 6-methyl-heptanoyl-ACP => CO2 + ACP + 8-methyl-3-oxo-nonanoyl-ACP  (cyrosol)

334. 8-methyl-3-oxo-nonanoyl-ACP:NADP+ oxidoreductase (rxn05418), EC 1.1.1.0
   H+ + NADPH + 8-methyl-3-oxo-nonanoyl-ACP <=> NADP + 8-methyl-3-hydroxy-nonanoyl-ACP  (cyrosol)

335. manganese transport in via proton symport (rxn05618), EC 2.A.55.-.-
   H+ [extracellular] + Mn2+ [extracellular] => H+ [cyrosol] + Mn2+ [cyrosol]

336. alpha-N-arabinofuranosidase (rxn09988), EC 3.2.1.55
   2 H2O + Arabinan => 3 L-Arabinose  (cyrosol)

337. diacylglycerol kinase (n-C14:1) (rxn08296), EC 2.7.1.107
   ATP + 1,2-Diacyl-sn-glycerol ditetradec-7-enoyl <=> ADP + 1,2-ditetradec-7-enoyl-sn-glycerol 3-phosphate  (cyrosol)

338. CDP-diacylglycerol synthetase (n-C14:1) (rxn08308), EC 2.7.7.41
   CTP + 1,2-ditetradec-7-enoyl-sn-glycerol 3-phosphate <=> PPi + CDP-1,2-ditetradec-7-enoylglycerol  (cyrosol)

339. Phosphatidylserine syntase (n-C14:1) (rxn09207), EC 2.7.8.8
   L-Serine + CDP-1,2-ditetradec-7-enoylglycerol => H+ + CMP + phosphatidylserine ditetradec-7-enoyl  (cyrosol)

340. Phosphatidylserine decarboxylase (n-C14:1) (rxn09199), EC 4.1.1.65
   2 H+ + phosphatidylserine ditetradec-7-enoyl <=> CO2 + phosphatidylethanolamine ditetradec-7-enoyl  (cyrosol)

341. glucuronate transport in via proton symport (rxn05574), EC 2.A.1.14.-
   H+ [extracellular] + Glucuronate [extracellular] <=> H+ [cyrosol] + Glucuronate [cyrosol]

342. MECDPDH (rxn05293)
   H+ + NADH + 2-C-methyl-D-erythritol2-4-cyclodiphosphate => H2O + NAD + 1-Hydroxy-2-methyl-2-butenyl 4-diphosphate  (cyrosol)

343. Zinc-ABC transport (rxn05150), EC 3.A.1.15.-, 7.2.2.s
   ATP [cyrosol] + H2O [cyrosol] + Zn2+ [extracellular] => H+ [cyrosol] + ADP [cyrosol] + Phosphate [cyrosol] + Zn2+ [cyrosol]

344. Uridine ion-coupled transport (rxn05199)
   H+ [extracellular] + Uridine [extracellular] <=> H+ [cyrosol] + Uridine [cyrosol]

345. guanylate kinase (GMP:dATP) (rxn09562), EC 2.7.4.8
   dATP + GMP <=> GDP + dADP  (cyrosol)

346. phosphate ABC transporter permease protein (rxn11268)
   PPi [cyrosol] + H+ [cyrosol] => H+ [extracellular] + PPi [extracellular]

347. FACOAL150(anteiso) (rxn05248), EC 6.2.1.3
   H+ + ATP + CoA + fa4 => PPi + AMP + fa4coa  (cyrosol)

348. palmitoyl-lipoteichoic acid synthesis (n=24), linked, N-acetylglucosamine substituted (rxn10307), EC 2.7.8.-
   24 UDP-N-acetylglucosamine + Palmitoyllipoteichoic acid (n=24), linked, unsubstituted <=> 24 UDP + Palmitoyllipoteichoic acid (n=24), linked, N-acetyl-D-glucosamine  (cyrosol)

349. 1-hexadec-7-enoyl-sn-glycerol 3-phosphate O-acyltransferase (n-C16:1) (rxn08087), EC 2.3.1.51
   1-hexadec-9-enoyl-sn-glycerol 3-phosphate + Hexadecenoyl-ACP => ACP + 1,2-dihexadec-9-enoyl-sn-glycerol 3-phosphate  (cyrosol)

350. Crotono-betaine ABC transport (rxn05192)
   ATP [cyrosol] + H2O [cyrosol] + crotonobetaine [extracellular] => H+ [cyrosol] + ADP [cyrosol] + Phosphate [cyrosol] + crotonobetaine [cyrosol]

351. Thymidine ion-coupled transport (rxn05200)
   H+ [extracellular] + Thymidine [extracellular] <=> H+ [cyrosol] + Thymidine [cyrosol]

352. adenylate kinase (Inorganic triphosphate) (rxn10052), EC 2.7.4.3
   H+ + AMP + Triphosphate <=> PPi + ADP  (cyrosol)

353. Carbonic acid hydro-lyase (rxn00102), EC 4.2.1.1
   H+ + H2CO3 <=> CO2 + H2O  (cyrosol)

354. isotetradecanoyl-lipoteichoic acid synthesis (n=24), linked, N-acetylglucosamine substituted (rxn10312), EC 2.7.8.-
   24 UDP-N-acetylglucosamine + Isotetradecanoyllipoteichoic acid (n=24), linked, unsubstituted <=> 24 UDP + Isotetradecanoyllipoteichoic acid (n=24), linked, N-acetyl-D-glucosamine  (cyrosol)

355. 1L-myo-Inositol-1-phosphate lyase (isomerizing) (rxn00609), EC 5.5.1.4
   Inositol 1-phosphate <=> D-glucose-6-phosphate  (cyrosol)

356. FACOAL170(anteiso) (rxn05251), EC 6.2.1.3
   H+ + ATP + CoA + fa12 => PPi + fa12coa + AMP  (cyrosol)

357. cadmium transport out via ABC system (rxn05516), EC 3.6.3.3
   ATP [cyrosol] + H2O [cyrosol] + Cd2+ [cyrosol] => H+ [cyrosol] + ADP [cyrosol] + Phosphate [cyrosol] + Cd2+ [extracellular]

358. dihydoorotic acid dehydrogenase (quinone8) (rxn08335), EC 1.3.3.1
   Ubiquinone-8 + S-Dihydroorotate => Ubiquinol-8 + Orotate  (cyrosol)

359. arsenobetaine transport in via ABC system (rxn05504)
   ATP [cyrosol] + H2O [cyrosol] + ARSENOBETAINE [extracellular] => H+ [cyrosol] + ADP [cyrosol] + Phosphate [cyrosol] + ARSENOBETAINE [cyrosol]

360. 1-octadecanoyl-sn-glycerol 3-phosphate O-acyltransferase (n-C18:0) (rxn08088), EC 2.3.1.51
   1-octadecanoyl-sn-glycerol 3-phosphate + Octadecanoyl-ACP => ACP + 1,2-dioctadecanoyl-sn-glycerol 3-phosphate  (cyrosol)

361. Mercury (Hg+2) ABC transporter (rxn10343)
   ATP [cyrosol] + H2O [cyrosol] + Hg2+ [cyrosol] => H+ [cyrosol] + ADP [cyrosol] + Phosphate [cyrosol] + Hg2+ [extracellular]

362. isoheptadecanoyl-lipoteichoic acid synthesis (n=24), linked, N-acetylglucosamine substituted (rxn10310), EC 2.7.8.-
   24 UDP-N-acetylglucosamine + Isoheptadecanoyllipoteichoic acid (n=24), linked, unsubstituted <=> 24 UDP + Isoheptadecanoyllipoteichoic acid (n=24), linked, N-acetyl-D-glucosamine  (cyrosol)

363. Lysophospholipase L2 (2-acylglycerophosphotidate, n-C14:1) (rxn08819), EC 3.1.1.5
   H2O + 2-tetradec-7-enoyl-sn-glycerol 3-phosphate => H+ + Glycerol-3-phosphate + tetradecenoate  (cyrosol)

364. sulfate transport in via proton symport (rxn05651), EC 2.A.53.-.-
   H+ [extracellular] + Sulfate [extracellular] <=> H+ [cyrosol] + Sulfate [cyrosol]

365. Sulfate adenyltransferase (rxn09240), EC 2.7.7.4
   ATP + H2O + GTP + Sulfate <=> PPi + GDP + Phosphate + APS  (cyrosol)

366. galacturonate transport in via proton symport (rxn05673), EC 2.A.1.14.-
   H+ [extracellular] + D-Galacturonate [extracellular] <=> H+ [cyrosol] + D-Galacturonate [cyrosol]

367. Undecaprenyl-diphospho-N-acetylmuramoyl-(N-acetylglucosamine)- (rxn03406), EC 6.3.1.2
   ATP + NH3 + Undecaprenyl-diphospho-N-acetylmuramoyl-(N-acetylglucosamine)-L-alanyl-D-glutamyl-L-lysyl-D-alanyl-D-alanine => H+ + ADP + Phosphate + Undecaprenyl-diphospho-N-acetylmuramoyl-(N-acetylglucosamine)-L-alanyl-D-glutaminyl-L-lysyl-D-alanyl-D-alanine  (cyrosol)

368. cpd00155 phosphorylase (rxn05740), EC 2.4.1.1
   H+ + Phosphate + Glycogen <=> Glucose-1-phosphate + glycogen(n-1)  (cyrosol)

369. deoxyuridine transport in via proton symport (rxn09685)
   H+ [extracellular] + Deoxyuridine [extracellular] <=> H+ [cyrosol] + Deoxyuridine [cyrosol]

370. Cob(1)alamin transport via ABC system (rxn10147), EC 3.6.3.33
   ATP [cyrosol] + H2O [cyrosol] + Cbl [extracellular] => H+ [cyrosol] + ADP [cyrosol] + Phosphate [cyrosol] + Cbl [cyrosol]

371. aminopeptidase (rxn12638)
   H2O + gly-pro-L => Glycine + H+ + L-Proline  (cyrosol)

372. aminopeptidase (rxn12643), EC 3.4.13.18
   H2O + Ala-Leu => L-Alanine + L-Leucine  (cyrosol)

373. 8-methyl-trans-non-2-enoyl-ACP:NAD+ oxidoreductase (A-specific) (rxn05447), EC 1.3.1.0
   H+ + NADH + 8-methyl-trans-non-2-enoyl-ACP => NAD + 8-methyl-nonanoyl-ACP  (cyrosol)

374. 8-methyl-nonanoyl-ACP:malonyl-[acyl-carrier-protein] C-acyltransferase (decarboxylating) (rxn05421), EC 2.3.1.0
   H+ + Malonyl-acyl-carrierprotein- + 8-methyl-nonanoyl-ACP => CO2 + ACP + 10-methyl-3-oxo-undecanoyl-ACP  (cyrosol)

375. 10-methyl-3-oxo-undecanoyl-ACP:NADP+ oxidoreductase (rxn05422), EC 1.1.1.0
   H+ + NADPH + 10-methyl-3-oxo-undecanoyl-ACP <=> NADP + 10-methyl-3-hydroxy-undecanoyl-ACP  (cyrosol)

376. Proton sodium antiport (rxn05209)
   H+ [cyrosol] + Na+ [extracellular] <=> H+ [extracellular] + Na+ [cyrosol]

377. Uracil ion-coupled transport (rxn05197), EC 2.A.40.-.-
   H+ [extracellular] + Uracil [extracellular] <=> H+ [cyrosol] + Uracil [cyrosol]

378. 1-tetradec-7-enoyl-sn-glycerol 3-phosphate O-acyltransferase (n-C14:1) (rxn08085), EC 2.3.1.51
   Tetradecenoyl-ACP + 1-tetradec-7-enoyl-sn-glycerol 3-phosphate => ACP + 1,2-ditetradec-7-enoyl-sn-glycerol 3-phosphate  (cyrosol)

379. anteisopentadecanoyl-lipoteichoic acid synthesis (n=24), linked, N-acetylglucosamine substituted (rxn10314), EC 2.7.8.-
   24 UDP-N-acetylglucosamine + Anteisopentadecanoyllipoteichoic acid (n=24), linked, unsubstituted <=> 24 UDP + Anteisopentadecanoyllipoteichoic acid (n=24), linked, N-acetyl-D-glucosamine  (cyrosol)

380. Glycerone phosphate phosphohydrolase (alkaline optimum) (rxn00743), EC 3.1.3.1
   H2O + Glycerone-phosphate => H+ + Glycerone + Phosphate  (cyrosol)

381. Lead (Pb+2) ABC transporter (rxn10344)
   ATP [cyrosol] + H2O [cyrosol] + Pb [cyrosol] => H+ [cyrosol] + ADP [cyrosol] + Phosphate [cyrosol] + Pb [extracellular]

382. ADNt2r (rxn05318)
   H+ [extracellular] + Adenosine [extracellular] <=> H+ [cyrosol] + Adenosine [cyrosol]

383. cobalt transport in/out via permease (no H+) (rxn10474)
   Co2+ [cyrosol] <=> Co2+ [extracellular]

384. Lysophospholipase L1 (2-acylglycerophosphotidate, n-C14:1) (periplasm) (rxn08798), EC 3.1.1.5
   H2O + 1-tetradec-7-enoyl-sn-glycerol 3-phosphate => H+ + Glycerol-3-phosphate + tetradecenoate  (cyrosol)

385. 14-methyl-trans-pentadec-2-enoyl-ACP:NAD+ oxidoreductase (A-specific) (rxn05450), EC 1.3.1.0
   H+ + NADH + 14-methyl-trans-pentadec-2-enoyl-ACP => NAD + 14-methyl-pentadecanoyl-ACP  (cyrosol)

386. UDP-N-acetylglucosamine:undecaprenylphosphate N-acetylglucosamine -1-phosphate transferase (rxn08040), EC 2.7.8.33
   UDP-N-acetylglucosamine + Undecaprenylphosphate <=> Undecaprenyl diphospho N-acetyl-glucosamine + UMP  (cyrosol)

387. UDP-N-acetyl-D-mannosamine:N-acetyl-beta-D- (rxn03852), EC 2.4.1.187
   UDP-N-acetyl-D-mannosamine + Undecaprenyl diphospho N-acetyl-glucosamine <=> N-Acetyl-beta-D-mannosaminyl-1,4-N-acetyl-D- glucosaminyldiphosphoundecaprenol + UDP  (cyrosol)

388. 1-tetradecanoyl-sn-glycerol 3-phosphate O-acyltransferase (n-C14:0) (rxn08084), EC 2.3.1.51
   1-tetradecanoyl-sn-glycerol 3-phosphate + Myristoyl-ACP => ACP + 1,2-ditetradecanoyl-sn-glycerol 3-phosphate  (cyrosol)

389. Choline sulfate sulfohydrolase (rxn00756), EC 3.1.6.6
   H2O + Choline sulfate => H+ + Sulfate + Choline  (cyrosol)

390. Farnesyl diphosphate:Isopentenyl diphosphate farnesyl transferase (rxn03843), EC 2.5.1.-
   Isopentenyldiphosphate + Farnesyldiphosphate => PPi + trans,trans,cis-Geranylgeranyl diphosphate  (cyrosol)

391. Urea transport via facilitate diffusion (rxn05667)
   Urea [extracellular] <=> Urea [cyrosol]
   Genes: unknown gene

392. Putrescine-ABC transport (rxn05163), EC 3.6.3.31
   ATP [cyrosol] + H2O [cyrosol] + Putrescine [extracellular] => H+ [cyrosol] + ADP [cyrosol] + Phosphate [cyrosol] + Putrescine [cyrosol]

393. Spermidine synthase (rxn13085)
   S-Adenosyl-L-methionine + Putrescine => CO2 + Spermidine + 5-Methylthioadenosine  (cyrosol)
   Genes: unknown gene

394. S-Adenosyl-L-methionine hydrolase (rxn00125), EC 3.3.1.2
   H+ + L-Homoserine + 5-Methylthioadenosine => H2O + S-Adenosyl-L-methionine  (cyrosol)
   Genes: unknown gene

395. Biotin synthase (rxn08180), EC 2.8.1.6
   S-Adenosyl-L-methionine + Dethiobiotin + S => H+ + L-Methionine + 5'-Deoxyadenosine + BIOT  (cyrosol)

396. Cobalamin uptake in via ABC transport (rxn05515), EC 3.6.3.33
   ATP [cyrosol] + H2O [cyrosol] + Vitamin B12r [extracellular] => H+ [cyrosol] + ADP [cyrosol] + Phosphate [cyrosol] + Vitamin B12r [cyrosol]

397. isopentadecanoyl-lipoteichoic acid synthesis (n=24), linked, N-acetylglucosamine substituted (rxn10313), EC 2.7.8.-
   24 UDP-N-acetylglucosamine + Isopentadecanoyllipoteichoic acid (n=24), linked, unsubstituted <=> 24 UDP + Isopentadecanoyllipoteichoic acid (n=24), linked, N-acetyl-D-glucosamine  (cyrosol)

398. O-Succinylbenzoyl-CoA 1,4-dihydroxy-2-naphthoate-lyase (rxn02898), EC 4.1.3.36
   Succinylbenzoyl-CoA => CoA + 1-4-Dihydroxy-2-naphthoate  (cyrosol)

399. Deoxycytidine ion-coupled transport (rxn05205)
   H+ [extracellular] + Deoxycytidine [extracellular] <=> H+ [cyrosol] + Deoxycytidine [cyrosol]

400. Fe3+-ABC transport (rxn05195), EC 3.6.3.30
   ATP [cyrosol] + H2O [cyrosol] + fe3 [extracellular] => H+ [cyrosol] + ADP [cyrosol] + Phosphate [cyrosol] + fe3 [cyrosol]
   Genes: unknown gene

401. rxn04132
   H2O + 5-Hydroxyisourate => CO2 + (R)-Allantoin  (cyrosol)
   Genes: unknown gene

402. rxn04133
   H2O + 5-Hydroxyisourate => CO2 + Allantoin  (cyrosol)
   Genes: unknown gene

403. H2Ot5 (rxn05319)
   H2O [cyrosol] => H2O [extracellular]
   Genes: unknown gene

404. CO2 transport via diffusion (rxn05467)
   CO2 [extracellular] <=> CO2 [cyrosol]
   Genes: unknown gene

405. O2 transport via diffusion (rxn05468)
   O2 [extracellular] <=> O2 [cyrosol]
   Genes: unknown gene

406. L-2-amino-3-oxobutanoate decarboxylation (spontaneous) (rxn02666)
   H+ + L-2-Amino-acetoacetate => CO2 + Aminoacetone  (cyrosol)
   Genes: unknown gene

407. 2-octaprenylphenol hydroxylase (rxn12225)
   O2 + 2 2-Octaprenylphenol => 2 2-Octaprenyl-6-hydroxyphenol  (cyrosol)
   Genes: unknown gene

408. Octadecanoate transport via proton symport (rxn10161)
   H+ [extracellular] + ocdca [extracellular] => H+ [cyrosol] + ocdca [cyrosol]
   Genes: unknown gene

409. Lactose transport via proton symport (rxn10169)
   H+ [extracellular] + LACT [extracellular] => H+ [cyrosol] + LACT [cyrosol]
   Genes: unknown gene

410. L-Arginine,NADPH:oxygen oxidoreductase (nitric-oxide-forming) (rxn00399), EC 1.14.13.39
   H+ + 2 H2O + NADP + 2 Citrulline + 2 NO => 2 L-Arginine + NADPH + 3 O2  (cyrosol)
   Genes: unknown gene

411. hydrogen:NADP+ oxidoreductase (rxn07200), EC 1.12.1.2
   H+ + NADPH => NADP + H2  (cyrosol)
   Genes: unknown gene

412. hydrogenase (ubiquinone-8: 2 protons) (rxn10118), EC 1.18.99.1
   2 H+ [cyrosol] + H2 [cyrosol] + Ubiquinone-8 [cyrosol] => 2 H+ [extracellular] + Ubiquinol-8 [cyrosol]

413. Branched chain amino acid:H+ symporter (Leucine) (rxn05243)
   H+ [extracellular] + L-Leucine [extracellular] => H+ [cyrosol] + L-Leucine [cyrosol]
   Genes: unknown gene

414. 2-octaprenyl-6-methoxyphenol hydroxylase (rxn12224)
   O2 + 2-Octaprenyl-6-methoxyphenol => H2O + 2-Octaprenyl-6-methoxy-1,4-benzoquinone  (cyrosol)
   Genes: unknown gene

415. (S)-3-methyl-2-oxopentanoate:NAD+ 2-oxidoreductase (rxn02269), EC 1.2.1.25
   CoA + NAD + 3MOP => CO2 + NADH + 2-Methylbutyryl-CoA  (cyrosol)
   Genes: unknown gene

416. ARGt2 (rxn05303)
   H+ [extracellular] + L-Arginine [extracellular] => H+ [cyrosol] + L-Arginine [cyrosol]
   Genes: unknown gene

417. Tetradecanoate transport via proton symport (rxn10163)
   H+ [extracellular] + Myristic acid [extracellular] => H+ [cyrosol] + Myristic acid [cyrosol]
   Genes: unknown gene

418. L-tryptophan transport in via proton symport (rxn05663), EC 2.A.3.1.-
   H+ [extracellular] + L-Tryptophan [extracellular] => H+ [cyrosol] + L-Tryptophan [cyrosol]
   Genes: unknown gene

419. sirohydrochlorin cobaltochelatase (rxn10600), EC 4.99.1.3
   Precorrin 2 + Co2+ => Cobalt-precorrin 2  (cyrosol)
   Genes: unknown gene

420. L-methionine transport out via proton antiport (rxn05615)
   H+ [cyrosol] + L-Methionine [extracellular] => L-Methionine [cyrosol] + H+ [extracellular]
   Genes: unknown gene

421. Fatty acid permease (rxn13160)
   ddca [extracellular] => ddca [cyrosol]
   Genes: unknown gene

422. THRt2 (rxn05300)
   H+ [extracellular] + L-Threonine [extracellular] => L-Threonine [cyrosol] + H+ [cyrosol]
   Genes: unknown gene

423. 4-amino-5-hydroxymethyl-2-methylpyrimidine synthetase (rxn09997)
   H2O + AIR => 2 H+ + Phosphate + Glycolaldehyde + 0.5 O2 + Toxopyrimidine  (cyrosol)
   Genes: unknown gene

424. PHEt6 (rxn05306), EC 2.A.3.1.-
   H+ [extracellular] + L-Phenylalanine [extracellular] => H+ [cyrosol] + L-Phenylalanine [cyrosol]
   Genes: unknown gene

425. Aspartate-H+ symport (rxn05217)
   H+ [extracellular] + L-Aspartate [extracellular] => H+ [cyrosol] + L-Aspartate [cyrosol]
   Genes: unknown gene

426. HISt2 (rxn05299)
   H+ [extracellular] + L-Histidine [extracellular] => H+ [cyrosol] + L-Histidine [cyrosol]
   Genes: unknown gene

427. Nitrogen:(NAD) oxidoreductase (N2O-forming) (rxn11937), EC 1.7.99.6
   H2O + NAD + N2 => NADH + Nitrous oxide  (cyrosol)
   Genes: unknown gene

428. EX_cys_L_e (rxn10998)
   L-Cysteine [extracellular] => L-Cysteine [cyrosol]
   Genes: unknown gene

429. TYRt6 (rxn05301), EC 2.A.3.1.-
   H+ [extracellular] + L-Tyrosine [extracellular] => H+ [cyrosol] + L-Tyrosine [cyrosol]
   Genes: unknown gene

430. heptosyltransferase I (LPS core synthesis) (rxn08710), EC 2.4.-.-
   ADP-L-glycero-D-manno-heptose + kdo2-lipid a => ADP + heptosyl-kdo2-lipidA  (cyrosol)
   Genes: unknown gene

431. heptosyltransferase II (LPS core synthesis) (rxn08711), EC 2.-.-.-
   heptosyl-kdo2-lipidA + ADP-L-glycero-D-manno-heptose => ADP + heptosyl-heptosyl-kdo2-lipidA  (cyrosol)
   Genes: unknown gene

432. LPS heptose kinase I (LPS core synthesis) (rxn08708), EC 2.7.-.-
   ATP + heptosyl-heptosyl-kdo2-lipidA => ADP + phospho-heptosyl-heptosyl-kdo2-lipidA  (cyrosol)
   Genes: unknown gene

433. heptosyltransferase III (LPS core synthesis) (rxn08712), EC 2.4.1.-
   ADP-L-glycero-D-manno-heptose + phospho-heptosyl-heptosyl-kdo2-lipidA => ADP + heptosyl-phospho-heptosyl-heptosyl-kdo2-lipidA  (cyrosol)
   Genes: unknown gene

434. LPS heptose kinase II (LPS core synthesis) (rxn08709)
   ATP + heptosyl-phospho-heptosyl-heptosyl-kdo2-lipidA => ADP + phospho-heptosyl-phospho-heptosyl-heptosyl-kdo2-lipidA  (cyrosol)
   Genes: unknown gene

435. 3-deoxy-D-manno-octulosonic acid transferase III (LPS core biosynthesis) (rxn08954)
   CMP-KDO + phospho-heptosyl-phospho-heptosyl-heptosyl-kdo2-lipidA => CMP + kdo-phospho-heptosyl-phospho-heptosyl-heptosyl-kdo2-lipidA  (cyrosol)
   Genes: unknown gene

436. rhamnosyltransferase I (LPS core biosynthesis) (rxn09225)
   dTDP-rhamnose + kdo-phospho-heptosyl-phospho-heptosyl-heptosyl-kdo2-lipidA => dTDP + inner core oligosaccharide lipid A  (cyrosol)
   Genes: unknown gene

437. glucosyltransferase I (LPS core synthesis) (rxn08618), EC 2.4.1.-
   UDP-glucose + inner core oligosaccharide lipid A => UDP + glucosyl-inner core oligosaccharide lipid A  (cyrosol)
   Genes: unknown gene

438. galactosyltransferase I (LPS core synthesis) (rxn08583), EC 2.4.1.-
   UDP-glucose + glucosyl-inner core oligosaccharide lipid A => UDP + galactosyl-glucosyl-inner core oligosaccharide lipid A  (cyrosol)
   Genes: unknown gene

439. glucosyltransferase II (LPS core synthesis) (rxn08619), EC 2.4.1.-
   UDP-glucose + galactosyl-glucosyl-inner core oligosaccharide lipid A => UDP + glucosyl-galactosyl-glucosyl-inner core oligosaccharide lipid A  (cyrosol)
   Genes: unknown gene

440. glucosyltransferase III (LPS core synthesis) (rxn08620), EC 2.4.1.-
   UDP-glucose + glucosyl-galactosyl-glucosyl-inner core oligosaccharide lipid A => UDP + glucosyl-glucosyl-galactosyl-glucosyl-inner core oligosaccharide lipid A  (cyrosol)
   Genes: unknown gene

441. heptosyltransferase IV (LPS core synthesis) (rxn08713), EC 2.4.1.56
   ADP-L-glycero-D-manno-heptose + glucosyl-glucosyl-galactosyl-glucosyl-inner core oligosaccharide lipid A => ADP + core oligosaccharide lipid A  (cyrosol)
   Genes: unknown gene

442. 4-Methyl-2-oxopentanoate:NAD+ oxidoreductase (rxn01207), EC 1.2.1.25
   CoA + NAD + 4MOP => CO2 + NADH + Isovaleryl-CoA  (cyrosol)
   Genes: unknown gene

443. calcium transport in/out via proton antiporter (rxn05514), EC 2.A.19.-.-
   H+ [cyrosol] + Ca2+ [extracellular] => H+ [extracellular] + Ca2+ [cyrosol]
   Genes: unknown gene

444. magnesium transport in/out via permease (no H+) (rxn05616), EC 1.A.35.-.-
   Mg [cyrosol] <=> Mg [extracellular]

445. magnesium transport via ABC system (rxn10571), EC 3.6.3.2
   ATP [cyrosol] + H2O [cyrosol] + Mg [extracellular] => H+ [cyrosol] + ADP [cyrosol] + Mg [cyrosol] + Phosphate [cyrosol]
   Genes: unknown gene

446. cysteine synthase (Thiosulfate) (rxn05733), EC 2.5.1.47
   H2S2O3 + trdrd + O-Acetyl-L-serine => Acetate + trdox + Sulfite + L-Cysteine  (cyrosol)

447. peptide-methionine:thioredoxin-disulfide S-oxidoreductase (rxn07438), EC 1.8.4.12
   H2O + trdox + Peptide-L-methionine <=> trdrd + Peptide-L-methionine (R)-S-oxide  (cyrosol)

448. hydrogen peroxide reductase (thioredoxin) (rxn09296), EC 1.11.1.-
   trdrd + H2O2 => 2 H2O + trdox  (cyrosol)

449. Copper transport via ABC system (rxn10481)
   ATP [cyrosol] + H2O [cyrosol] + Cu2+ [extracellular] => H+ [cyrosol] + ADP [cyrosol] + Phosphate [cyrosol] + Cu2+ [cyrosol]

450. Copper export via ATPase (rxn05528), EC 3.6.3.4
   ATP [cyrosol] + H2O [cyrosol] + Cu2+ [cyrosol] => H+ [cyrosol] + ADP [cyrosol] + Phosphate [cyrosol] + Cu2+ [extracellular]